# Biosynthesis of secondary metabolites - Neobacillus cucumis (part 2 of 3)
KEGG pathway ncm01110
Organism: Neobacillus cucumis (Prokaryotes > Bacteria > Bacilli > Neobacillus)
Genes are placed on KEGG's reference pathway by orthology. The organism may not use every step.
Only part of this genome's gene assignments is listed here.

Heme biosynthesis, plants and bacteria, glutamate => heme (module M00121, partly present)
7) Uroporphyrinogen III <=> Coproporphyrinogen III. Uroporphyrinogen III <=> Coproporphyrinogen III + 4 CO2 (R03197, EC 4.1.1.37). Catalysed by uroporphyrinogen decarboxylase: hemE (QNK12_06540).
8) Coproporphyrinogen III <=> Protoporphyrinogen IX. Coproporphyrinogen III + 2 S-Adenosyl-L-methionine <=> Protoporphyrinogen IX + 2 CO2 + 2 L-Methionine + 2 5'-Deoxyadenosine (R06895, EC 1.3.98.3). Catalysed by oxygen-independent coproporphyrinogen III oxidase: QNK12_06080, hemW (QNK12_23345).
9) Protoporphyrinogen IX <=> Protoporphyrin. Protoporphyrinogen IX + 3 Oxygen <=> Protoporphyrin + 3 Hydrogen peroxide (R03222, EC 1.3.3.4). Catalysed by protoporphyrinogen/coproporphyrinogen III oxidase: hemG (QNK12_04905), hemY (QNK12_06550).
10) Protoporphyrin <=> Heme. Protoporphyrin + Fe2+ <=> Heme + 2 H+ (R00310, EC 4.98.1.1). Catalysed by protoporphyrin/coproporphyrin ferrochelatase: hemH (QNK12_06545).

Ornithine-ammonia cycle (module M00978, partly present)
1) Ammonia <=> L-Glutamine. ATP + L-Glutamate + Ammonia <=> ADP + Orthophosphate + L-Glutamine (R00253, EC 6.3.1.2). Catalysed by glutamine synthetase: glnA (QNK12_09770), glnA (QNK12_12985), QNK12_28170.
2) L-Glutamine <=> Carbamoyl phosphate. 2 ATP + L-Glutamine + HCO3- + H2O <=> 2 ADP + Orthophosphate + L-Glutamate + Carbamoyl phosphate (R00575, EC 6.3.5.5). Catalysed by carbamoyl-phosphate synthase large subunit: carB (QNK12_05100), carB (QNK12_08775); carbamoyl-phosphate synthase small subunit: QNK12_05095, QNK12_08770.
3) Carbamoyl phosphate <=> L-Citrulline. Carbamoyl phosphate + L-Ornithine <=> Orthophosphate + L-Citrulline (R01398, EC 2.1.3.3). Catalysed by ornithine carbamoyltransferase: argF (QNK12_05105).
4) L-Citrulline <=> N-(L-Arginino)succinate. ATP + L-Citrulline + L-Aspartate <=> AMP + Diphosphate + N-(L-Arginino)succinate (R01954, EC 6.3.4.5). Catalysed by argininosuccinate synthase: QNK12_05110.
5) N-(L-Arginino)succinate <=> L-Arginine. N-(L-Arginino)succinate <=> Fumarate + L-Arginine (R01086, EC 4.3.2.1). Catalysed by argininosuccinate lyase: argH (QNK12_05115), argH (QNK12_12590).
6) L-Arginine <=> CO2 + Ammonia. Reaction R13308.

Phenylalanine biosynthesis, chorismate => phenylpyruvate => phenylalanine (module M00024, partly present)
1) Chorismate <=> Prephenate (R01715, EC 5.4.99.5). Catalysed by chorismate mutase: aroH (QNK12_21980); chorismate mutase: QNK12_23785; 3-deoxy-7-phosphoheptulonate synthase / chorismate mutase: QNK12_24520.
2) Prephenate <=> Phenylpyruvate. Prephenate <=> Phenylpyruvate + H2O + CO2 (R01373, EC 4.2.1.51, 4.2.1.91). Catalysed by cyclohexadienyl dehydratase: QNK12_15535; prephenate dehydratase: pheA (QNK12_23780).
3) Phenylpyruvate <=> L-Phenylalanine. L-Phenylalanine + 2-Oxoglutarate <=> Phenylpyruvate + L-Glutamate (R00694, EC 2.6.1.1, 2.6.1.9). Catalysed by aspartate aminotransferase: QNK12_21835; histidinol-phosphate aminotransferase: hisC; aspartate aminotransferase: QNK12_04450.

Trehalose biosynthesis, D-glucose-1P => trehalose (module M00565, partly present)
1) D-Glucose 1-phosphate <=> ADP-glucose. ATP + D-Glucose 1-phosphate <=> Diphosphate + ADP-glucose (R00948, EC 2.7.7.27). Catalysed by glucose-1-phosphate adenylyltransferase: QNK12_18985, QNK12_24945, QNK12_24950.
2) ADP-glucose <=> Amylose. ADP-glucose + Amylose <=> ADP + Amylose (R02421, EC 2.4.1.21). Catalysed by starch synthase: glgA (QNK12_24940).
3) Amylose <=> Starch (R02110, EC 2.4.1.18). Catalysed by 1,4-alpha-glucan branching enzyme: glgB (QNK12_24955).
4) Starch <=> Maltodextrin. Reaction R11261.
5) Maltodextrin <=> 1-alpha-D-[(1->4)-alpha-D-Glucosyl](n-1)-alpha-D-glucopyranoside. Reaction R01824.
6) 1-alpha-D-[(1->4)-alpha-D-Glucosyl](n-1)-alpha-D-glucopyranoside <=> alpha,alpha-Trehalose. Reaction R11256.

dTDP-L-Rha biosynthesis, Glc-1P => dTDP-L-Rha (module M00793, partly present)
1) D-Glucose 1-phosphate <=> dTDP-glucose. dTTP + D-Glucose 1-phosphate <=> Diphosphate + dTDP-glucose (R02328, EC 2.7.7.24). Catalysed by glucose-1-phosphate thymidylyltransferase: rfbA (QNK12_26995).
2) dTDP-glucose <=> dTDP-4-oxo-6-deoxy-D-glucose. dTDP-glucose <=> dTDP-4-oxo-6-deoxy-D-glucose + H2O (R06513, EC 4.2.1.46). Catalysed by dTDP-glucose 4,6-dehydratase: rfbB (QNK12_26990).
3) dTDP-4-oxo-6-deoxy-D-glucose <=> dTDP-4-dehydro-beta-L-rhamnose. Reaction R06514.
4) dTDP-4-dehydro-beta-L-rhamnose <=> dTDP-L-rhamnose. dTDP-L-rhamnose + NADP+ <=> dTDP-4-dehydro-beta-L-rhamnose + NADPH + H+ (R02777, EC 1.1.1.133). Catalysed by dTDP-4-dehydrorhamnose reductase: QNK12_29530.

Further reactions
3-Oxo-OPC8-CoA <=> OPC6-CoA. OPC6-CoA + Acetyl-CoA <=> CoA + 3-Oxo-OPC8-CoA (R07891, EC 2.3.1.16). Catalysed by acetyl-CoA acyltransferase: QNK12_03760, QNK12_26375.
3-Oxo-OPC6-CoA <=> OPC4-CoA. OPC4-CoA + Acetyl-CoA <=> CoA + 3-Oxo-OPC6-CoA (R07895, EC 2.3.1.16). Catalysed by acetyl-CoA acyltransferase: QNK12_03760, QNK12_26375.
3-Oxo-OPC4-CoA <=> (+)-7-Isojasmonic acid CoA. (+)-7-Isojasmonic acid CoA + Acetyl-CoA <=> CoA + 3-Oxo-OPC4-CoA (R07899, EC 2.3.1.16). Catalysed by acetyl-CoA acyltransferase: QNK12_03760, QNK12_26375.
Acetyl-CoA <=> Acetoacetyl-CoA. 2 Acetyl-CoA <=> CoA + Acetoacetyl-CoA (R00238, EC 2.3.1.16, 2.3.1.9). Catalysed by acetyl-CoA C-acetyltransferase: QNK12_03320, QNK12_07770, QNK12_10330, QNK12_13985, QNK12_18865, QNK12_18925, QNK12_19900, QNK12_20605, QNK12_30425; acetyl-CoA acyltransferase: QNK12_03760, QNK12_26375.
(5S,6S)-6-Amino-5-hydroxycyclohexa-1,3-diene-1-carboxylate <=> (1R,6S)-6-Amino-5-oxocyclohex-2-ene-1-carboxylate (R09707, EC 5.3.3.17). Catalysed by trans-2,3-dihydro-3-hydroxyanthranilate isomerase: QNK12_28535.
5-Methylphenazine-1-carboxylate <=> Pyocyanine. 5-Methylphenazine-1-carboxylate + NADH + Oxygen <=> Pyocyanine + NAD+ + CO2 + H2O (R11346, EC 1.14.13.218). Catalysed by 5-methylphenazine-1-carboxylate 1-monooxygenase: QNK12_17745.
Glycolate + Oxygen <=> Glyoxylate + Hydrogen peroxide (R00475, EC 1.1.3.15). Catalysed by glycolate dehydrogenase FAD-linked subunit: QNK12_28810; glycolate dehydrogenase iron-sulfur subunit: QNK12_28805.
Glycine <=> L-Serine. 5,10-Methylenetetrahydrofolate + Glycine + H2O <=> Tetrahydrofolate + L-Serine (R00945, EC 2.1.2.1). Catalysed by glycine hydroxymethyltransferase: QNK12_16455, glyA (QNK12_24830), glyA (QNK12_30280).
Hydroxypyruvate <=> D-Glycerate. D-Glycerate + NAD+ <=> Hydroxypyruvate + NADH + H+ (R01388, EC 1.1.1.26). Catalysed by glyoxylate reductase: QNK12_26215.
Glycine <=> Ammonia. Glycine + Tetrahydrofolate + NAD+ <=> 5,10-Methylenetetrahydrofolate + Ammonia + CO2 + NADH + H+ (R01221, EC 1.4.1.27). Catalysed by glycine cleavage system P protein (glycine dehydrogenase) subunit 1: gcvPA (QNK12_22895), gcvPA (QNK12_24805), gcvPA (QNK12_25170); glycine cleavage system P protein (glycine dehydrogenase) subunit 2: gcvPB (QNK12_22890), gcvPB (QNK12_24800), gcvPB (QNK12_25165); dihydrolipoyl dehydrogenase: lpdA (QNK12_08290), lpdA (QNK12_22615), lpdA (QNK12_24785); glycine cleavage system T protein (aminomethyltransferase): gcvT (QNK12_22900), gcvT (QNK12_24815); glycine cleavage system H protein: gcvH (QNK12_24810), gcvH (QNK12_26360).
2-Methoxy-6-all-trans-polyprenyl-1,4-benzoquinol <=> 5-Methoxy-2-methyl-3-(all-trans-polyprenyl)benzene-1,4-diol. S-Adenosyl-L-methionine + 2-Methoxy-6-all-trans-polyprenyl-1,4-benzoquinol <=> S-Adenosyl-L-homocysteine + 5-Methoxy-2-methyl-3-(all-trans-polyprenyl)benzene-1,4-diol (R09737, EC 2.1.1.201). Catalysed by demethylmenaquinone methyltransferase / 2-methoxy-6-polyprenyl-1,4-benzoquinol methylase: QNK12_22005.
Indoleglycerol phosphate <=> Indole. Indoleglycerol phosphate <=> Indole + D-Glyceraldehyde 3-phosphate (R02340, EC 4.2.1.20). Catalysed by tryptophan synthase alpha chain: trpA; tryptophan synthase beta chain: trpB.
L-Methionine <=> S-Adenosyl-L-methionine. Orthophosphate + Diphosphate + S-Adenosyl-L-methionine <=> ATP + L-Methionine + H2O (R00177, EC 2.5.1.6). Catalysed by S-adenosylmethionine synthetase: metK (QNK12_24745).
Fe-coproporphyrin III <=> Heme. Fe-coproporphyrin III + 2 S-Adenosyl-L-methionine <=> Heme + 2 CO2 + 2 5'-Deoxyadenosine + 2 L-Methionine (R12002, EC 1.3.98.6). Catalysed by AdoMet-dependent heme synthase: QNK12_06735, QNK12_11395.
Fe-coproporphyrin III <=> Heme. Fe-coproporphyrin III + 2 Hydrogen peroxide <=> Heme + 2 CO2 + 4 H2O (R11522, EC 1.3.98.5). Catalysed by hydrogen peroxide-dependent heme synthase: QNK12_16750, QNK12_30530.
L-Arogenate <=> L-Phenylalanine. L-Arogenate <=> L-Phenylalanine + H2O + CO2 (R00691, EC 4.2.1.51, 4.2.1.91). Catalysed by cyclohexadienyl dehydratase: QNK12_15535; prephenate dehydratase: pheA.
trans,trans-Farnesyl diphosphate <=> di-trans,poly-cis-Undecaprenyl diphosphate. trans,trans-Farnesyl diphosphate + 8 Isopentenyl diphosphate <=> di-trans,poly-cis-Undecaprenyl diphosphate + 8 Diphosphate (R06447, EC 2.5.1.31). Catalysed by undecaprenyl diphosphate synthase: QNK12_09075.
trans,trans-Farnesyl diphosphate <=> all-trans-Heptaprenyl diphosphate. trans,trans-Farnesyl diphosphate + 4 Isopentenyl diphosphate <=> all-trans-Heptaprenyl diphosphate + 4 Diphosphate (R09247, EC 2.5.1.30). Catalysed by heptaprenyl diphosphate synthase component 1: QNK12_22010; heptaprenyl diphosphate synthase component 2: hepT (QNK12_22000).
Acyl-carrier protein + Malonyl-CoA <=> Malonyl-[acyl-carrier protein]. Malonyl-CoA + Acyl-carrier protein <=> CoA + Malonyl-[acyl-carrier protein] (R01626, EC 2.3.1.39). Catalysed by [acyl-carrier-protein] S-malonyltransferase: fabD (QNK12_08930).
Acetyl-CoA <=> Malonyl-CoA. ATP + Acetyl-CoA + HCO3- <=> ADP + Orthophosphate + Malonyl-CoA (R00742, EC 6.4.1.2). Catalysed by acetyl-CoA carboxylase, biotin carboxylase subunit: QNK12_08560, accC (QNK12_10290), accC (QNK12_20640), accC (QNK12_22710), accC (QNK12_27185); acetyl-CoA carboxylase carboxyl transferase subunit alpha: accA (QNK12_24275); acetyl-CoA carboxylase carboxyl transferase subunit beta: accD (QNK12_24280); acetyl-CoA carboxylase biotin carboxyl carrier protein: QNK12_10295, accB (QNK12_20635), QNK12_20645, accB (QNK12_22715), accB (QNK12_27190).
Acetaldehyde <=> Acetate. Acetaldehyde + NAD+ + H2O <=> Acetate + NADH + H+ (R00710, EC 1.2.1.3). Catalysed by aldehyde dehydrogenase (NAD+): QNK12_02690, QNK12_10450, QNK12_10825, QNK12_17225, QNK12_25920.
Acetate <=> Acetyl-CoA. ATP + Acetate + CoA <=> AMP + Diphosphate + Acetyl-CoA (R00235, EC 6.2.1.1). Catalysed by acetyl-CoA synthetase: QNK12_10285, QNK12_24430, acsA (QNK12_24495).
Propanoyl-CoA + Acetyl-CoA <=> 2-Methylacetoacetyl-CoA. Propanoyl-CoA + Acetyl-CoA <=> CoA + 2-Methylacetoacetyl-CoA (R00927, EC 2.3.1.16). Catalysed by acetyl-CoA acyltransferase: QNK12_03760, QNK12_26375.
cis-beta-D-Glucosyl-2-hydroxycinnamate <=> cis-2-Hydroxycinnamate. cis-beta-D-Glucosyl-2-hydroxycinnamate + H2O <=> cis-2-Hydroxycinnamate + D-Glucose (R04998, EC 3.2.1.21). Catalysed by beta-glucosidase: QNK12_13125.
Malonyl-CoA <=> Dodecanoyl-[acyl-carrier protein]. Malonyl-CoA + Acetyl-CoA <=> Dodecanoyl-[acyl-carrier protein] (R11671). Catalysed by 3-oxoacyl-[acyl-carrier protein] reductase: QNK12_08140, fabG (QNK12_08935), QNK12_09250, fabG (QNK12_10335), QNK12_11745, QNK12_11905, QNK12_13965, QNK12_13970, QNK12_18735, QNK12_18830, QNK12_21225, QNK12_28800; enoyl-[acyl-carrier protein] reductase I: fabI (QNK12_06975); [acyl-carrier-protein] S-malonyltransferase: fabD.
L-Phenylalanine <=> Phenylpyruvate. L-Phenylalanine + H2O + NAD+ <=> Phenylpyruvate + Ammonia + NADH + H+ (R00688, EC 1.4.1.20). Catalysed by phenylalanine dehydrogenase: QNK12_10370.
L-Aspartate <=> Oxaloacetate. L-Aspartate + 2-Oxoglutarate <=> Oxaloacetate + L-Glutamate (R00355, EC 2.6.1.1). Catalysed by aspartate aminotransferase: QNK12_21835; aspartate aminotransferase: QNK12_04450.
Oxaloacetate <=> Phosphoenolpyruvate. ATP + Oxaloacetate <=> ADP + Phosphoenolpyruvate + CO2 (R00341, EC 4.1.1.49). Catalysed by phosphoenolpyruvate carboxykinase (ATP): pckA (QNK12_24750).
sn-Glycerol 1-phosphate <=> Heptaprenylglyceryl phosphate. sn-Glycerol 1-phosphate + all-trans-Heptaprenyl diphosphate <=> Heptaprenylglyceryl phosphate + Diphosphate (R12699, EC 2.5.1.-). Catalysed by heptaprenylglyceryl phosphate synthase: QNK12_01705.
Heptaprenylglycerol <=> Diacetylheptaprenylglycerol. Heptaprenylglycerol + 2 Acetyl-CoA <=> Diacetylheptaprenylglycerol + 2 CoA (R12701, EC 2.3.1.-). Catalysed by heptaprenylglycerol acetyltransferase: QNK12_26685.
Pyruvate <=> Phosphoenolpyruvate. ATP + Pyruvate <=> ADP + Phosphoenolpyruvate (R00200, EC 2.7.1.40). Catalysed by pyruvate kinase: pyk (QNK12_24265).
Pyruvate <=> Acetyl-CoA. Pyruvate + CoA + NAD+ <=> Acetyl-CoA + CO2 + NADH + H+ (R00209, EC 1.2.1.104). Catalysed by pyruvate dehydrogenase E1 component subunit alpha: pdhA (QNK12_08275); pyruvate dehydrogenase E1 component subunit beta: QNK12_08280; dihydrolipoyl dehydrogenase: lpdA; pyruvate dehydrogenase E2 component (dihydrolipoyllysine-residue acetyltransferase): QNK12_08285, QNK12_09535, QNK12_10385.
Pyruvate <=> Acetyl-CoA. 2 Reduced ferredoxin + Acetyl-CoA + CO2 + 2 H+ <=> 2 Oxidized ferredoxin + Pyruvate + CoA (R01196, EC 1.2.7.1, 1.2.7.11). Catalysed by pyruvate ferredoxin oxidoreductase alpha subunit: QNK12_07965, QNK12_16160; pyruvate ferredoxin oxidoreductase gamma subunit: QNK12_07960, QNK12_16165; 2-oxoglutarate/2-oxoacid ferredoxin oxidoreductase subunit alpha: QNK12_09310; 2-oxoglutarate/2-oxoacid ferredoxin oxidoreductase subunit beta: QNK12_09315.
Sinapyl alcohol <=> Syringyl lignin (R03919, EC 1.11.1.21). Catalysed by catalase-peroxidase: katG (QNK12_07490).
Dopamine <=> 3,4-Dihydroxyphenylacetaldehyde. Dopamine + H2O + Oxygen <=> 3,4-Dihydroxyphenylacetaldehyde + Ammonia + Hydrogen peroxide (R04300, EC 1.4.3.4). Catalysed by monoamine oxidase: QNK12_13170.
L-Tyrosine <=> 3-(4-Hydroxyphenyl)pyruvate. L-Tyrosine + 2-Oxoglutarate <=> 3-(4-Hydroxyphenyl)pyruvate + L-Glutamate (R00734, EC 2.6.1.1, 2.6.1.9). Catalysed by aspartate aminotransferase: QNK12_21835; histidinol-phosphate aminotransferase: hisC; aspartate aminotransferase: QNK12_04450.
L-Tyrosine <=> 3-(4-Hydroxyphenyl)pyruvate. L-Tyrosine + H2O + NAD+ <=> 3-(4-Hydroxyphenyl)pyruvate + Ammonia + NADH + H+ (R09830, EC 1.4.1.20). Catalysed by phenylalanine dehydrogenase: QNK12_10370.
Coniferyl alcohol <=> Guaiacyl lignin (R02596, EC 1.11.1.21). Catalysed by catalase-peroxidase: katG.
4-Coumaryl alcohol <=> p-Hydroxyphenyl lignin (R04007, EC 1.11.1.21). Catalysed by catalase-peroxidase: katG.
Dimethylallyl diphosphate <=> tRNA containing 6-isopentenyladenosine. Dimethylallyl diphosphate + tRNA adenine <=> Diphosphate + tRNA containing 6-isopentenyladenosine (R01122, EC 2.5.1.75). Catalysed by tRNA dimethylallyltransferase: miaA (QNK12_09735).
Dimethylallyl diphosphate <=> 1-Hydroxy-2-methyl-2-butenyl 4-diphosphate. Dimethylallyl diphosphate + 2 Oxidized ferredoxin + H2O <=> 1-Hydroxy-2-methyl-2-butenyl 4-diphosphate + 2 Reduced ferredoxin + 2 H+ (R08210, EC 1.17.7.4). Catalysed by 4-hydroxy-3-methylbut-2-en-1-yl diphosphate reductase: QNK12_23170.
Menaquinone <=> Menaquinol. Menaquinone + H+ + NADH <=> Menaquinol + NAD+ (R02964, EC 1.6.5.2). Catalysed by NAD(P)H dehydrogenase (quinone): QNK12_14815; NAD(P)H dehydrogenase (quinone): wrbA (QNK12_14550); NAD(P)H dehydrogenase (quinone): QNK12_13160.
Phenazine-1-carboxylate <=> 1-Hydroxyphenazine. Phenazine-1-carboxylate + NADH + Oxygen + H+ <=> 1-Hydroxyphenazine + NAD+ + CO2 + H2O (R11578, EC 1.14.13.218). Catalysed by 5-methylphenazine-1-carboxylate 1-monooxygenase: QNK12_17745.
Phylloquinol <=> Phylloquinone. Phylloquinone + NADH + H+ <=> Phylloquinol + NAD+ (R03816, EC 1.6.5.2). Catalysed by NAD(P)H dehydrogenase (quinone): QNK12_14815; NAD(P)H dehydrogenase (quinone): wrbA; NAD(P)H dehydrogenase (quinone): QNK12_13160.
Diacetyl <=> (S)-Acetoin. Diacetyl + NADH + H+ <=> (S)-Acetoin + NAD+ (R09078, EC 1.1.1.304). Catalysed by meso-butanediol dehydrogenase / (S,S)-butanediol dehydrogenase / diacetyl reductase: QNK12_28320.
L-Valine <=> 3-Methyl-2-oxobutanoic acid. L-Valine + H2O + NAD+ <=> 3-Methyl-2-oxobutanoic acid + Ammonia + NADH + H+ (R01434, EC 1.4.1.9). Catalysed by leucine dehydrogenase: bcd (QNK12_22625).
L-Isoleucine <=> (S)-3-Methyl-2-oxopentanoic acid. L-Isoleucine + NAD+ + H2O <=> (S)-3-Methyl-2-oxopentanoic acid + Ammonia + NADH + H+ (R02196, EC 1.4.1.9). Catalysed by leucine dehydrogenase: bcd.
(R)-2-Hydroxybutane-1,2,4-tricarboxylate <=> (Z)-But-1-ene-1,2,4-tricarboxylate. (R)-2-Hydroxybutane-1,2,4-tricarboxylate <=> (Z)-But-1-ene-1,2,4-tricarboxylate + H2O (R03444, EC 4.2.1.114). Catalysed by methanogen homoaconitase large subunit: QNK12_15500.
2-Oxoglutarate <=> Succinyl-CoA. 2 Reduced ferredoxin + Succinyl-CoA + CO2 + 2 H+ <=> 2 Oxidized ferredoxin + 2-Oxoglutarate + CoA (R01197, EC 1.2.7.11, 1.2.7.3). Catalysed by 2-oxoglutarate/2-oxoacid ferredoxin oxidoreductase subunit alpha: QNK12_09310; 2-oxoglutarate/2-oxoacid ferredoxin oxidoreductase subunit beta: QNK12_09315.
2-Oxoglutarate <=> Succinyl-CoA. 2-Oxoglutarate + CoA + NAD+ <=> Succinyl-CoA + CO2 + NADH + H+ (R08549, EC 1.2.1.105). Catalysed by 2-oxoglutarate dehydrogenase E1 component: QNK12_07570, QNK12_13755, QNK12_21030; dihydrolipoyl dehydrogenase: lpdA; 2-oxoglutarate dehydrogenase E2 component (dihydrolipoamide succinyltransferase): odhB (QNK12_07565), odhB (QNK12_13760), odhB (QNK12_21025).
L-Glutamate <=> 2-Oxoglutarate. 2 L-Glutamate + NADP+ <=> L-Glutamine + 2-Oxoglutarate + NADPH + H+ (R00114, EC 1.4.1.13). Catalysed by glutamate synthase (NADPH) large chain: QNK12_05265.
L-Glutamate <=> L-Glutamyl 5-phosphate. ATP + L-Glutamate <=> ADP + L-Glutamyl 5-phosphate (R00239, EC 2.7.2.11). Catalysed by glutamate 5-kinase: proB (QNK12_17275).
L-Glutamate <=> N-Acetyl-L-glutamate. Acetyl-CoA + L-Glutamate <=> CoA + N-Acetyl-L-glutamate (R00259, EC 2.3.1.1). Catalysed by amino-acid N-acetyltransferase: QNK12_05035; glutamate N-acetyltransferase / amino-acid N-acetyltransferase: argJ (QNK12_05080).
N-Acetyl-L-glutamate <=> N-Acetyl-L-glutamate 5-phosphate. ATP + N-Acetyl-L-glutamate <=> ADP + N-Acetyl-L-glutamate 5-phosphate (R02649, EC 2.7.2.8). Catalysed by acetylglutamate kinase: argB (QNK12_05085).
Uroporphyrinogen I <=> Coproporphyrinogen I. Uroporphyrinogen I <=> Coproporphyrinogen I + 4 CO2 (R04972, EC 4.1.1.37). Catalysed by uroporphyrinogen decarboxylase: hemE.
Coproporphyrinogen III <=> Coproporphyrin III. Coproporphyrinogen III + 3 Oxygen <=> Coproporphyrin III + 3 Hydrogen peroxide (R04178, EC 1.3.3.15). Catalysed by protoporphyrinogen/coproporphyrinogen III oxidase: hemG, hemY.
Heme <=> Heme O. Heme + H2O + trans,trans-Farnesyl diphosphate <=> Heme O + Diphosphate (R07411, EC 2.5.1.141). Catalysed by heme o synthase: cyoE (QNK12_04660), cyoE (QNK12_08410).
Heme O <=> Heme A. Heme O + H2O + 2 Acceptor <=> Heme A + 2 Reduced acceptor (R07412, EC 1.17.99.9). Catalysed by heme a synthase: QNK12_03530, QNK12_08405, QNK12_16795.
3-Phospho-D-glycerate <=> 3-Phospho-D-glyceroyl phosphate. ATP + 3-Phospho-D-glycerate <=> ADP + 3-Phospho-D-glyceroyl phosphate (R01512, EC 2.7.2.3). Catalysed by phosphoglycerate kinase: QNK12_26575.
3-Phospho-D-glycerate <=> 3-Phosphonooxypyruvate. 3-Phospho-D-glycerate + NAD+ <=> 3-Phosphonooxypyruvate + NADH + H+ (R01513, EC 1.1.1.95). Catalysed by D-3-phosphoglycerate dehydrogenase / 2-oxoglutarate reductase: QNK12_19895, QNK12_22065, QNK12_22080, serA (QNK12_25230), QNK12_30915.
L-Serine <=> Pyruvate. L-Serine <=> Pyruvate + Ammonia (R00220, EC 4.3.1.17, 4.3.1.19). Catalysed by L-serine dehydratase: sdaAB (QNK12_08905), sdaAA (QNK12_08910), sdaAB (QNK12_19720), sdaAA (QNK12_24820), QNK12_24825; threonine dehydratase: QNK12_02620, ilvA (QNK12_16415), eutB (QNK12_27790).
L-Serine <=> O-Phospho-L-serine. O-Phospho-L-serine + H2O <=> L-Serine + Orthophosphate (R00582, EC 3.1.3.3). Catalysed by phosphoserine phosphatase: QNK12_18980.
O-Phospho-L-serine <=> 3-Phosphonooxypyruvate. O-Phospho-L-serine + 2-Oxoglutarate <=> 3-Phosphonooxypyruvate + L-Glutamate (R04173, EC 2.6.1.52). Catalysed by phosphoserine aminotransferase: serC (QNK12_18670).
L-Cystathionine <=> L-Cysteine. L-Cystathionine + H2O <=> L-Cysteine + Ammonia + 2-Oxobutanoate (R01001, EC 4.4.1.1). Catalysed by cystathionine gamma-lyase / homocysteine desulfhydrase: QNK12_23485.
L-Cystathionine <=> L-Homocysteine. L-Cystathionine + H2O <=> L-Homocysteine + Ammonia + Pyruvate (R01286, EC 4.4.1.13). Catalysed by cysteine-S-conjugate beta-lyase: metC (QNK12_25790); cysteine-S-conjugate beta-lyase: QNK12_17820, QNK12_29090.
L-Homocysteine <=> L-Methionine. 5-Methyltetrahydrofolate + L-Homocysteine <=> Tetrahydrofolate + L-Methionine (R00946, EC 2.1.1.13). Catalysed by 5-methyltetrahydrofolate--homocysteine methyltransferase: metH (QNK12_25800); methionine synthase / methylenetetrahydrofolate reductase (NADH): QNK12_25795.
2-(2'-Methylthio)ethylmalic acid <=> 3-(2'-Methylthio)ethylmalic acid (R08620, EC 4.2.1.170). Catalysed by 3-isopropylmalate/(R)-2-methylmalate dehydratase large subunit: leuC.
2-Oxo-5-methylthiopentanoic acid <=> Homomethionine. 2-Oxo-5-methylthiopentanoic acid + L-Amino acid <=> Homomethionine + 2-Oxo acid (R08622, EC 2.6.1.-). Catalysed by branched-chain amino acid aminotransferase: QNK12_04690.
L-Homocysteine <=> L-Methionine. 5-Methyltetrahydropteroyltri-L-glutamate + L-Homocysteine <=> Tetrahydropteroyltri-L-glutamate + L-Methionine (R04405, EC 2.1.1.14). Catalysed by 5-methyltetrahydropteroyltriglutamate--homocysteine methyltransferase: QNK12_14140, metE (QNK12_27635).
L-Homocysteine <=> L-Methionine. S-Methyl-L-methionine + L-Homocysteine <=> 2 L-Methionine (R11063, EC 2.1.1.10). Catalysed by homocysteine S-methyltransferase: mmuM (QNK12_05145).
D-Glycerate <=> 2-Phospho-D-glycerate. D-Glycerate + ATP <=> 2-Phospho-D-glycerate + ADP (R08572, EC 2.7.1.165). Catalysed by glycerate 2-kinase: QNK12_10645.
2-Phospho-D-glycerate <=> Phosphoenolpyruvate. 2-Phospho-D-glycerate <=> Phosphoenolpyruvate + H2O (R00658, EC 4.2.1.11). Catalysed by enolase 1/2/3: eno (QNK12_26560).
2-Phospho-D-glycerate <=> 3-Phospho-D-glycerate (R01518, EC 5.4.2.11, 5.4.2.12). Catalysed by 2,3-bisphosphoglycerate-dependent phosphoglycerate mutase: gpmA (QNK12_27625); 2,3-bisphosphoglycerate-independent phosphoglycerate mutase: gpmI (QNK12_26565).
Ammonia <=> Carbamoyl phosphate. ATP + Ammonia + HCO3- <=> ADP + Carbamoyl phosphate + H2O (R00150, EC 2.7.2.2). Catalysed by carbamate kinase: arcC (QNK12_30850).
Ammonia <=> L-Glutamine. L-Glutamine + H2O <=> L-Glutamate + Ammonia (R00256, EC 3.5.1.2, 6.3.5.5). Catalysed by glutaminase: QNK12_01060, glsA (QNK12_04650), QNK12_18410; carbamoyl-phosphate synthase large subunit: carB; carbamoyl-phosphate synthase small subunit: QNK12_05095, QNK12_08770; phosphoribosylformylglycinamidine synthase subunit PurQ / glutaminase: purQ (QNK12_01650).
L-Proline <=> (S)-1-Pyrroline-5-carboxylate. L-Proline + NAD+ <=> (S)-1-Pyrroline-5-carboxylate + NADH + H+ (R01248, EC 1.5.1.2). Catalysed by pyrroline-5-carboxylate reductase: proC (QNK12_18720), proC (QNK12_22515).
L-Proline <=> (S)-1-Pyrroline-5-carboxylate. L-Proline + NADP+ <=> (S)-1-Pyrroline-5-carboxylate + NADPH + H+ (R01251, EC 1.5.1.2). Catalysed by pyrroline-5-carboxylate reductase: proC.
L-Proline <=> (S)-1-Pyrroline-5-carboxylate. L-Proline + Quinone <=> (S)-1-Pyrroline-5-carboxylate + Hydroquinone (R01253, EC 1.5.5.2). Catalysed by proline dehydrogenase: QNK12_04180, QNK12_19010.
ATP + Glycerol <=> ADP + sn-Glycerol 3-phosphate (R00847, EC 2.7.1.30). Catalysed by glycerol kinase: glpK (QNK12_08110).
Links D-Glyceraldehyde and D-Glycerate. D-Glyceraldehyde + NAD+ + H2O <=> D-Glycerate + NADH + H+ (R01752, EC 1.2.1.3). Catalysed by aldehyde dehydrogenase (NAD+): QNK12_02690, QNK12_10450, QNK12_10825, QNK12_17225, QNK12_25920.
CDP-diacylglycerol <=> Phosphatidylserine. CDP-diacylglycerol + L-Serine <=> CMP + Phosphatidylserine (R01800, EC 2.7.8.8). Catalysed by CDP-diacylglycerol---serine O-phosphatidyltransferase: pssA (QNK12_11535), pssA (QNK12_11545), pssA (QNK12_23450), pssA (QNK12_29175).
Phosphatidylserine <=> Phosphatidylethanolamine. Phosphatidylserine <=> Phosphatidylethanolamine + CO2 (R02055, EC 4.1.1.65). Catalysed by phosphatidylserine decarboxylase: QNK12_23445.
Phosphatidate <=> CDP-diacylglycerol. CTP + Phosphatidate <=> Diphosphate + CDP-diacylglycerol (R01799, EC 2.7.7.41). Catalysed by phosphatidate cytidylyltransferase: QNK12_09080.
Phosphatidate <=> 1-Acyl-sn-glycerol 3-phosphate. Phosphatidate + CoA <=> 1-Acyl-sn-glycerol 3-phosphate + Acyl-CoA (R02241, EC 2.3.1.51). Catalysed by 1-acyl-sn-glycerol-3-phosphate acyltransferase: QNK12_22155.
1,2-Diacyl-sn-glycerol <=> Phosphatidate. ATP + 1,2-Diacyl-sn-glycerol <=> ADP + Phosphatidate (R02240, EC 2.7.1.107). Catalysed by diacylglycerol kinase (ATP): QNK12_01840.
ADP <=> ATP. ATP + NDP <=> ADP + Nucleoside triphosphate (R00331, EC 2.7.4.6). Catalysed by nucleoside-diphosphate kinase: ndk (QNK12_21995).
L-Ornithine <=> L-Glutamate 5-semialdehyde. L-Ornithine + 2-Oxoglutarate <=> L-Glutamate 5-semialdehyde + L-Glutamate (R00667, EC 2.6.1.13). Catalysed by ornithine--oxo-acid transaminase: QNK12_10970, QNK12_26085.
L-Glutamate 5-semialdehyde <=> L-Glutamyl 5-phosphate. L-Glutamate 5-semialdehyde + Orthophosphate + NADP+ <=> L-Glutamyl 5-phosphate + NADPH + H+ (R03313, EC 1.2.1.41). Catalysed by glutamate-5-semialdehyde dehydrogenase: QNK12_17270.
N-Acetyl-L-glutamate 5-semialdehyde <=> N-Acetyl-L-glutamate 5-phosphate. N-Acetyl-L-glutamate 5-semialdehyde + Orthophosphate + NADP+ <=> N-Acetyl-L-glutamate 5-phosphate + NADPH + H+ (R03443, EC 1.2.1.38). Catalysed by N-acetyl-gamma-glutamyl-phosphate reductase: argC (QNK12_05075).
